One subsystem of KBase model GCF_000025205.1, a genome-scale metabolic model of Gardnerella vaginalis 409-05: 3 reactions and 3 genes.
The model file names no subsystems; reactions are grouped by the subsystem or pathway that their identifiers have in BiGG, VMH, KEGG or MetaCyc, so a group may be only a fragment of its pathway.

- Sedoheptulose 1,7-bisphosphate <-> Glycerone-phosphate + D-Erythrose4-phosphate in the cytosol. Sedoheptulose 1,7-bisphosphate D-glyceraldehyde-3-phosphate-lyase (EC 4.1.2.-, 4.1.2.13), encoded by HMPREF0424_RS00560. KEGG R01829.
- D-fructose-6-phosphate + Glyceraldehyde3-phosphate <-> D-Xylulose5-phosphate + D-Erythrose4-phosphate in the cytosol. D-Fructose 6-phosphate:D-glyceraldehyde-3-phosphate glycolaldehyde transferase (EC 2.2.1.1), encoded by HMPREF0424_RS04375. KEGG R01067.
- Phosphate + D-fructose-6-phosphate -> H2O + Acetylphosphate + D-Erythrose4-phosphate in the cytosol. D-fructose-6-phosphate D-erythrose-4-phosphate-lyase (adding phosphate; acetyl-phosphate-forming) (EC 4.1.2.22), encoded by HMPREF0424_RS03020. KEGG R00761.

Subsystem: Carbon fixation in photosynthetic organisms